Pathway: Pentose phosphate pathway - Pteropus vampyrus (Indian flying fox)
KEGG pathway pgig00030
Organism: Pteropus vampyrus (Indian flying fox) (Eukaryotes > Animals > Mammals > Chiroptera)
Derived from the reference map by orthology, which does not show that the pathway is active here.
Class: Metabolism > Carbohydrate metabolism

[Pentose phosphate pathway (Pentose phosphate cycle) (module M00004, complete in this genome)]
1. beta-D-Glucose 6-phosphate => D-Glucono-1,5-lactone 6-phosphate. beta-D-Glucose 6-phosphate + NADP+ <=> D-Glucono-1,5-lactone 6-phosphate + NADPH + H+ (R02736, EC 1.1.1.363, 1.1.1.49). Catalysed by glucose-6-phosphate 1-dehydrogenase: G6PD (120605918); hexose-6-phosphate dehydrogenase: 120583122, H6PD (120585684). Alternatively: beta-D-Glucose 6-phosphate + NAD+ <=> D-Glucono-1,5-lactone 6-phosphate + NADH + H+ (R10907, EC 1.1.1.363). Catalysed by glucose-6-phosphate 1-dehydrogenase: G6PD.
2. D-Glucono-1,5-lactone 6-phosphate => 6-Phospho-D-gluconate. D-Glucono-1,5-lactone 6-phosphate + H2O <=> 6-Phospho-D-gluconate (R02035, EC 3.1.1.31). Catalysed by 6-phosphogluconolactonase: PGLS (120606532); hexose-6-phosphate dehydrogenase: 120583122, H6PD.
3. 6-Phospho-D-gluconate => D-Ribulose 5-phosphate. 6-Phospho-D-gluconate + NADP+ <=> D-Ribulose 5-phosphate + CO2 + NADPH + H+ (R01528, EC 1.1.1.44). Catalysed by 6-phosphogluconate dehydrogenase: 120585832. Alternatively: 6-Phospho-D-gluconate + NAD+ <=> D-Ribulose 5-phosphate + CO2 + NADH + H+ (R10221, EC 1.1.1.343). Catalysed by 6-phosphogluconate dehydrogenase: 120585832.
4. D-Ribulose 5-phosphate <=> D-Xylulose 5-phosphate (R01529, EC 5.1.3.1). Catalysed by ribulose-phosphate 3-epimerase: RPE (120587601).
5. From the product of step 3: D-Ribulose 5-phosphate <=> D-Ribose 5-phosphate. D-Ribose 5-phosphate <=> D-Ribulose 5-phosphate (R01056, EC 5.3.1.6). Catalysed by ribose 5-phosphate isomerase A: RPIA (120594610).
6. D-Ribose 5-phosphate + D-Xylulose 5-phosphate <=> Sedoheptulose 7-phosphate + D-Glyceraldehyde 3-phosphate. Sedoheptulose 7-phosphate + D-Glyceraldehyde 3-phosphate <=> D-Ribose 5-phosphate + D-Xylulose 5-phosphate (R01641, EC 2.2.1.1). Catalysed by transketolase: TKTL1 (120605912), TKT (120606308), TKTL2 (120613463).
7. Sedoheptulose 7-phosphate + D-Glyceraldehyde 3-phosphate <=> D-Erythrose 4-phosphate + D-Fructose 6-phosphate (R08575, EC 2.2.1.2). Catalysed by transaldolase: TALDO1 (120584672).
8. D-Erythrose 4-phosphate + D-Xylulose 5-phosphate <=> D-Fructose 6-phosphate + D-Glyceraldehyde 3-phosphate. D-Fructose 6-phosphate + D-Glyceraldehyde 3-phosphate <=> D-Erythrose 4-phosphate + D-Xylulose 5-phosphate (R01067, EC 2.2.1.1). Catalysed by transketolase: TKTL1, TKT, TKTL2.
9. D-Fructose 6-phosphate <=> alpha-D-Glucose 6-phosphate. alpha-D-Glucose 6-phosphate <=> D-Fructose 6-phosphate (R13199, EC 5.3.1.9). Catalysed by glucose-6-phosphate isomerase: GPI (120622847).
10. alpha-D-Glucose 6-phosphate <=> beta-D-Glucose 6-phosphate (R02739, EC 5.3.1.9). Catalysed by glucose-6-phosphate isomerase: GPI.

[Further reactions]
* D-Fructose 6-phosphate => D-Fructose 1,6-bisphosphate. ATP + D-Fructose 6-phosphate <=> ADP + D-Fructose 1,6-bisphosphate (R00756, EC 2.7.1.11). Catalysed by 6-phosphofructokinase 1: PFKL (120598551), 120609674, PFKM (120618224).
* D-Fructose 1,6-bisphosphate <=> D-Glyceraldehyde 3-phosphate. D-Fructose 1,6-bisphosphate <=> Glycerone phosphate + D-Glyceraldehyde 3-phosphate (R01068, EC 4.1.2.13). Catalysed by fructose-bisphosphate aldolase, class I: ALDOB (120597000), ALDOA (120620115), ALDOC (120620977).
* D-Ribose 5-phosphate <=> 5-Phospho-alpha-D-ribose 1-diphosphate. ATP + D-Ribose 5-phosphate <=> AMP + 5-Phospho-alpha-D-ribose 1-diphosphate (R01049, EC 2.7.6.1). Catalysed by ribose-phosphate pyrophosphokinase: PRPS1L1 (120601901), PRPS2 (120611542), PRPS1 (120616375).
* D-Fructose 1,6-bisphosphate => D-Fructose 6-phosphate. D-Fructose 1,6-bisphosphate + H2O <=> D-Fructose 6-phosphate + Orthophosphate (R00762, EC 3.1.3.11). Catalysed by fructose-1,6-bisphosphatase I: FBP1 (120616910), FBP2 (120616911).
* alpha-D-Glucose 6-phosphate <=> beta-D-Fructose 6-phosphate (R02740, EC 5.3.1.9). Catalysed by glucose-6-phosphate isomerase: GPI.
* D-Gluconic acid => 6-Phospho-D-gluconate. ATP + D-Gluconic acid <=> ADP + 6-Phospho-D-gluconate (R01737, EC 2.7.1.12). Catalysed by gluconokinase: IDNK (120612959).
* D-Glycerate => 2-Phospho-D-glycerate. D-Glycerate + ATP <=> 2-Phospho-D-glycerate + ADP (R08572, EC 2.7.1.165). Catalysed by glycerate 2-kinase: GLYCTK (120606335).
* D-Glucono-1,5-lactone => D-Gluconic acid. D-Glucono-1,5-lactone + H2O <=> D-Gluconic acid (R01519, EC 3.1.1.17). Catalysed by gluconolactonase: RGN (120605509).
* D-Ribose <=> D-Ribose 5-phosphate. ATP + D-Ribose <=> ADP + D-Ribose 5-phosphate (R01051, EC 2.7.1.15). Catalysed by ribokinase: RBKS (120621823).
* alpha-D-Ribose 1-phosphate <=> D-Ribose 5-phosphate (R01057, EC 5.4.2.2, 5.4.2.7). Catalysed by phosphoglucomutase: 120618822; phosphoglucomutase / phosphopentomutase: PGM2 (120591102).
* Sedoheptulose => Sedoheptulose 7-phosphate. ATP + Sedoheptulose <=> ADP + Sedoheptulose 7-phosphate (R01844, EC 2.7.1.14). Catalysed by sedoheptulokinase: SHPK (120621075).
* 2-Deoxy-D-ribose 1-phosphate <=> 2-Deoxy-D-ribose 5-phosphate (R02749, EC 5.4.2.7). Catalysed by phosphoglucomutase / phosphopentomutase: PGM2.
* 2-Deoxy-D-ribose 5-phosphate <=> D-Glyceraldehyde 3-phosphate. 2-Deoxy-D-ribose 5-phosphate <=> D-Glyceraldehyde 3-phosphate + Acetaldehyde (R01066, EC 4.1.2.4). Catalysed by deoxyribose-phosphate aldolase: DERA (120613761).
* Deoxyribose <=> 2-Deoxy-D-ribose 5-phosphate. 2-Deoxy-D-ribose 5-phosphate + ADP <=> Deoxyribose + ATP (R02750, EC 2.7.1.15). Catalysed by ribokinase: RBKS.

[Modules complete in this genome]
* Pentose phosphate pathway (Pentose phosphate cycle) (M00004)
* PRPP biosynthesis, ribose-5P => PRPP (M00005)
* Pentose phosphate pathway, oxidative phase, glucose-6P => ribulose-5P (M00006)
* Pentose phosphate pathway, non-oxidative phase, fructose-6P => ribose-5P (M00007)
